Model Exported from COBRA Toolbox (emilpaulitz/PCM): starch synthesis
Organism: an organism or community that the file does not name
5 reactions and 8 genes.

1. Phosphoglucomutase (PGM_h), EC 5.4.2.2
   beta-D-glucose 6-phosphate <-> Glucose 1-phosphate  (chloroplast)
   Genes: lcl_JAHRHJ020000005.1_prot_KAH9314075.1_621

2. G1P adenylyltransferase (AGPase_h), EC 2.7.7.27
   Adenosine 5-triphosphate + H+, proton + Glucose 1-phosphate -> Diphosphate, Pyrophosphate + ADP-Glucose  (chloroplast)
   Genes: (At1g05610 and At1g27680) or (At1g05610 and At2g21590) or (At1g05610 and At4g39210) or (At1g05610 and At5g19220) or (At1g27680 and lcl_JAHRHJ020000006.1_prot_KAH9312198.1_1921) or (At2g21590 and lcl_JAHRHJ020000006.1_prot_KAH9312198.1_1921) or (At4g39210 and lcl_JAHRHJ020000006.1_prot_KAH9312198.1_1921) or (At5g19220 and lcl_JAHRHJ020000006.1_prot_KAH9312198.1_1921)

3. starch synthase (StS_h1), EC 2.4.1.21
   H2O, water + ADP-Glucose -> Adenosine 5-diphosphate + H+, proton + Starch, X+1 glucose units  (chloroplast)
   Genes: KI387_023958

4. starch synthase (StS_h2), EC 2.4.1.21
   ADP-Glucose + Starch, X+1 glucose units -> Adenosine 5-diphosphate + H+, proton + Starch, X+2 glucose units  (chloroplast)
   Genes: KI387_023958

5. starch synthase (StS_h3), EC 2.4.1.21
   ADP-Glucose + Starch, X+2 glucose units -> Adenosine 5-diphosphate + H+, proton + Starch, X+3 glucose units  (chloroplast)
   Genes: KI387_023958